Selenocompound metabolism in Dialister succinatiphilus (metagenomic species pangenome msp_0383)
Subsystem of Gut microbiome atlas model msp_0383, a genome-scale metabolic model of Dialister succinatiphilus (metagenomic species pangenome msp_0383). It holds 5 reactions.
The model file names no subsystems; reactions are grouped by the subsystem or pathway that their identifiers have in BiGG, VMH, KEGG or MetaCyc, so a group may be only a fragment of its pathway.

1. Selenomethionine methanethiol-lyase (deaminating), EC 4.4.1.11
   H2O + Selenomethionine <=> NH3 + 2-Oxobutyrate + Methaneselenol  (cytosol)

2. O-Succinyl-L-homoserine succinate-lyase (adding cysteine), EC 2.5.1.48
   Selenocysteine + O-Succinylhomoserine <=> Succinate + H+ + Selenocystathionine  (cytosol)

3. Selenocystathionine L-homocysteine-lyase (deaminating), EC 4.4.1.8
   H2O + Selenocystathionine => NH3 + Pyruvate + Selenohomocysteine  (cytosol)

4. O-Phosphorylhomoserine succinate-lyase (adding cysteine), EC 2.5.1.48
   Selenocysteine + O-Phosphorylhomoserine <=> Phosphate + H+ + Selenocystathionine  (cytosol)

5. Hydrogen selenide:NADP+ oxidoreductase, EC 1.8.1.-
   3 NADPH + 3 H+ + Selenite => 3 H2O + 3 NADP + Selenide  (cytosol)